Thiamine metabolism in Amborella trichopoda
Subsystem of Amborella_trichopoda_SEED_model (dengxiao01/model_contorl), a genome-scale metabolic model of Amborella trichopoda. It holds 11 reactions and 8 genes.
The model file names no subsystems; reactions are grouped by the subsystem or pathway that their identifiers have in BiGG, VMH, KEGG or MetaCyc, so a group may be only a fragment of its pathway.

1. ATP thiamine diphosphotransferase, EC 2.7.6.2
   ATP + Thiamin => AMP + TPP + H+  (cytosol_0)
   Genes: evm_27.model.AmTr_v1.0_scaffold00003.307

2. ATP thiamine diphosphate phosphotransferase, EC 2.7.4.15, 2.7.6.2
   ATP + TPP <=> ADP + Thiamin triphosphate  (cytosol_0)
   Genes: unknown gene

3. Thiamin-triphosphate phosphohydrolase, EC 3.6.1.28
   H2O + Thiamin triphosphate => Phosphate + TPP + H+  (cytosol_0)
   Genes: unknown gene

4. thiamin monophosphate phosphohydrolase, EC 3.1.3.-, 3.1.3.100, 3.1.3.2
   Phosphate + Thiamin <=> H2O + Thiamine phosphate  (cytosol_0)
   Genes: unknown gene

5. thiamin monophosphate phosphohydrolase d0, EC 3.1.3.-, 3.1.3.100, 3.1.3.2
   Phosphate + Thiamin <=> H2O + Thiamine phosphate  (stroma_0)
   Genes: unknown gene

6. ATP:4-amino-5-hydroxymethyl-2-methylpyrimidine 5-phosphotransferase, EC 2.7.1.49
   ATP + Toxopyrimidine => ADP + H+ + 4-Amino-5-phosphomethyl-2-methylpyrimidine  (stroma_0)
   Genes: evm_27.model.AmTr_v1.0_scaffold00071.97

7. ATP:4-amino-2-methyl-5-phosphomethylpyrimidine phosphotransferase, EC 2.7.4.7
   ATP + H+ + 4-Amino-5-phosphomethyl-2-methylpyrimidine <=> ADP + 4-Amino-2-methyl-5-diphosphomethylpyrimidine  (stroma_0)
   Genes: evm_27.model.AmTr_v1.0_scaffold00071.97 or evm_27.model.AmTr_v1.0_scaffold00071.97

8. 2 methyl 4 amino 5 hydroxymethylpyrimidine diphosphate 4 methyl 5 2 phosphoethyl thiazole 2 methyl 4 aminopyridine 5 methenyltransferase d0, EC 2.5.1.3
   4-Methyl-5--2-phosphoethyl-thiazole + 4-Amino-2-methyl-5-diphosphomethylpyrimidine => PPi + Thiamine phosphate  (stroma_0)
   Genes: evm_27.model.AmTr_v1.0_scaffold00071.97

9. thiC gene name d0, EC 4.1.99.17
   S-Adenosyl-L-methionine + AIR <=> Formate + L-Methionine + 2 H+ + CO + 4-Amino-5-phosphomethyl-2-methylpyrimidine + 5'-Deoxyadenosine  (stroma_0)
   Genes: evm_27.model.AmTr_v1.0_scaffold00010.423

10. ATP:4-methyl-5-(2-hydroxyethyl)-thiazole 2-phosphotransferase, EC 2.7.1.50
   ATP + 4-Methyl-5--2-hydroxyethyl-thiazole => ADP + H+ + 4-Methyl-5--2-phosphoethyl-thiazole  (cytosol_0)
   Genes: evm_27.model.AmTr_v1.0_scaffold00039.27

11. 1-Deoxy-D-xylulose-5-phosphate pyruvate-lyase (carboxylating), EC 2.2.1.7
   Pyruvate + H+ + Glyceraldehyde3-phosphate => CO2 + 1-deoxy-D-xylulose5-phosphate  (stroma_0)
   Genes: evm_27.model.AmTr_v1.0_scaffold00033.199 or evm_27.model.AmTr_v1.0_scaffold00019.215 or evm_27.model.AmTr_v1.0_scaffold00057.102 or evm_27.model.AmTr_v1.0_scaffold00052.29

Genes: evm_27.model.AmTr_v1.0_scaffold00003.307, evm_27.model.AmTr_v1.0_scaffold00071.97, evm_27.model.AmTr_v1.0_scaffold00039.27, evm_27.model.AmTr_v1.0_scaffold00033.199, evm_27.model.AmTr_v1.0_scaffold00019.215, evm_27.model.AmTr_v1.0_scaffold00057.102, evm_27.model.AmTr_v1.0_scaffold00052.29, evm_27.model.AmTr_v1.0_scaffold00010.423